ATLASmodel_new (apachecolab/GEM-Generation-Pipeline): indole-3-acetate inactivation IX
Organism: an organism or community that the file does not name
3 reactions.
The model file names no subsystems; reactions are grouped by the subsystem or pathway that their identifiers have in BiGG, VMH, KEGG or MetaCyc, so a group may be only a fragment of its pathway.

- D-Glucose + Indole-3-acetyl-myo-inositol <-> myo-Inositol + Indole-3-acetyl-beta-1-D-glucoside. R28411, no gene assigned.
- UDP-glucose + Indole-3-acetate <-> UDP + Indole-3-acetyl-beta-1-D-glucoside. R42485, no gene assigned.
- UDP-glucose + Indole-3-acetyl-myo-inositol <-> UDP + 5-O-(Indol-3-ylacetyl-myo-inositol) D-galactoside. R42556, no gene assigned.